76859.52 (emmamglass/PATHGENN): Phenylalanine, tyrosine and tryptophan biosynthesis
Organism: Fusobacterium animalis
16 reactions and 17 genes.
The model file names no subsystems; reactions are grouped by the subsystem or pathway that their identifiers have in BiGG, VMH, KEGG or MetaCyc, so a group may be only a fragment of its pathway.
Gene identifiers with a prefix, such as gfe:Gferi_13480, appear to be sequence matches in KEGG and can belong to other species.

- Shikimate + NADP <=> 3-Dehydroshikimate + NADPH + H+ in the cytosol. Shikimate 5-Dehydrogenase (EC 1.1.1.25, 1.1.1.282), encoded by gfe:Gferi_13480 or fne:FSDG_02159 or ptp:RCA23_c30470.
- 5-Dehydroquinate <=> H2O + 3-Dehydroshikimate in the cytosol. 3-DEHYDROQUINATE-DEHYDRATASE-RXN (EC 4.2.1.10), encoded by fne:FSDG_02158.
- ATP + Shikimate <=> 3-phosphoshikimate + ADP + H+ in the cytosol. ATP:shikimate 3-phosphotransferase (EC 2.7.1.71), encoded by fus:HMPREF0409_02265.
- Phosphoenolpyruvate + 3-phosphoshikimate => Phosphate + 5-O--1-Carboxyvinyl-3-phosphoshikimate in the cytosol. 3-Phosphoshikimate 1-Carboxyvinyltransferase (EC 2.5.1.19), encoded by fus:HMPREF0409_00657.
- 5-O--1-Carboxyvinyl-3-phosphoshikimate => Phosphate + Chorismate in the cytosol. Chorismate Synthase (EC 4.2.3.5), encoded by fus:HMPREF0409_00658.
- Chorismate + L-Glutamine => Anthranilate + Pyruvate + L-Glutamate + H+ in the cytosol. ANS (EC 4.1.3.27), encoded by sen:SACE_5354 or bba:Bd0234.
- Anthranilate + PRPP => N-5-phosphoribosyl-anthranilate + PPi + H+ in the cytosol. ANPRT (EC 2.4.2.18), encoded by daa:AKL17_1428.
- NH3 + Chorismate => H2O + Pyruvate + H+ + Anthranilate in the cytosol. Chorismate Pyruvate-Lyase (Amino-Accepting; Anthranilate-Forming) (EC 4.1.3.27), encoded by sen:SACE_5354 or bba:Bd0234.
- Chorismate => Prephenate in the cytosol. Chorismate Mutase (EC 5.4.99.5), encoded by fne:FSDG_01732 or fnt:HMPREF0405_02106.
- Prephenate + H+ => H2O + CO2 + Phenylpyruvate in the cytosol. Prephenate Dehydratase (EC 4.2.1.51, 4.2.1.91), encoded by ncb:C0V82_24565 or ipo:Ilyop_1568.
- Oxaloacetate + Pretyrosine <=> L-Aspartate + Prephenate in the cytosol. L-arogenate:2-oxoglutarate aminotransferase (EC 2.6.1.57, 2.6.1.78), encoded by fus:HMPREF0409_02198.
- Pretyrosine + H+ => H2O + CO2 + L-Phenylalanine in the cytosol. L-Arogenate hydro-lyase (decarboxylating) (EC 4.2.1.51, 4.2.1.91), encoded by ncb:C0V82_24565 or ipo:Ilyop_1568.
- Indoleglycerol phosphate <=> Glyceraldehyde3-phosphate + indol in the cytosol. (1S,2R)-1-C-(Indol-3-Yl)Glycerol 3-Phosphate D-Glyceraldehyde-3-Phosphate-Lyase (EC 4.1.2.8, 4.2.1.20), encoded by fne:FSDG_01183.
- L-Serine + indol => H2O + L-Tryptophan in the cytosol. L-Serine hydro-lyase (adding indoleglycerol-phosphate) (EC 4.2.1.122, 4.2.1.20), encoded by fne:FSDG_01183.
- H2O + Phosphoenolpyruvate + D-Erythrose4-phosphate => DAHP + Phosphate in the cytosol. Dahpsyn-Rxn.N (EC 2.5.1.54, 4.1.2.15), encoded by fne:FSDG_01621.
- DAHP => Phosphate + 5-Dehydroquinate in the cytosol. 2-Dehydro-3-Deoxy-D-Arabino-Heptonate 7-Phosphate Phosphate-Lyase (Cyclyzing) (EC 4.2.3.4), no gene assigned.

Genes: gfe:Gferi_13480, fne:FSDG_02159, ptp:RCA23_c30470, fus:HMPREF0409_02265, ncb:C0V82_24565, ipo:Ilyop_1568, sen:SACE_5354, bba:Bd0234, fne:FSDG_01183, fus:HMPREF0409_00658, fne:FSDG_01621, daa:AKL17_1428, fne:FSDG_02158, fne:FSDG_01732, fnt:HMPREF0405_02106, fus:HMPREF0409_00657, fus:HMPREF0409_02198